One subsystem of Roseibacterium-elongatum (paromita98/RECONSTRUCTION-OF-GENOME-SCALE-METABOLIC-MODEL), a genome-scale metabolic model of Roseicyclus elongatus: 3 reactions and 1 gene.

- H2O + (R)-Prunasin → D-Glucose + Mandelonitrile in the cytosol. (R)-Prunasin beta-D-glucohydrolase (EC 3.2.1.118), encoded by NZ_CP004372_1_2155215_2156003.
- H2O + (R)-Prunasin → beta-D-Glucose + Mandelonitrile in the cytosol. (R)-Prunasin beta-D-glucohydrolase (EC 3.2.1.118), encoded by NZ_CP004372_1_2155215_2156003.
- H2O + (R)-Prunasin → Mandelonitrile + ALPHA-D-GLUCOSE in the cytosol. (R)-Prunasin beta-D-glucohydrolase (EC 3.2.1.118), encoded by NZ_CP004372_1_2155215_2156003.

Subsystem: amygdalin and prunasin degradation